AGORA2 Salmonella enterica subsp enterica serovar Montevideo str 29N: Biotin metabolism
Organism: Salmonella enterica subsp enterica serovar Montevideo str 29N
19 reactions and 13 genes.

reaction | equation | compartment | EC | gene rule | PMID
8-amino-7-oxononanoate synthase | L-alanine + H+ + Pimeloyl-CoA <=> 8-Amino-7-oxononanoate + CO2 + CoA | cytosol | 2.3.1.47 | - | -
adenosylmethionine-8-amino-7-oxononanoate transaminase | 8-Amino-7-oxononanoate + S-Adenosyl-L-methionine <=> S-Adenosyl-4-methylthio-2-oxobutanoate + 7,8-Diaminononanoate | cytosol | 2.6.1.62 | 763920.3.3139.peg | -
dethiobiotin synthase | ATP + CO2 + 7,8-Diaminononanoate => ADP + Dethiobiotin + 3 H+ + phosphate | cytosol | 6.3.3.3 | 763920.3.1332.peg or 763920.3.3143.peg | -
Biotin synthase | S-Adenosyl-L-methionine + Dethiobiotin + Sulfur => Biotin + 5-Deoxyadenosine + H+ + L-methionine | cytosol | 2.8.1.6 | 763920.3.3140.peg | -
Biotin-amide amidohydrolase | Biotin amide + H2O <=> Biotin + Ammonium | cytosol | - | SEEM29N_RS23805 or WP_000800208.1 | -
Biotin sulfoxide reductase | d-biotin d-sulfoxide + H+ + NADH => Biotin + H2O + NAD+ | cytosol | 1.-.-.- | WP_000148444.1 or SEEM29N_RS36970 | -
Biotin sulfoxide reductase | d-biotin d-sulfoxide + H+ + NADPH => Biotin + H2O + NADP+ | cytosol | 1.-.-.- | WP_000148444.1 or SEEM29N_RS36970 | -
biotin-carboxyl-carrier-protein:carbon-dioxide ligase (ADP-forming) | Holocarboxylase (biotin covalent bound to Lys residue of apoC) + ATP + Bicarbonate => ADP + Carboxybiotin-carboxyl-carrier protein + H+ + phosphate | cytosol | - | (SEEM29N_RS37390 and SEEM29N_RS27780 and SEEM29N_RS37385 and unknown gene) or WP_000815601.1 | -
Biotinidase (Biotin) | Biocytin + H2O => Biotin + L-lysine | cytosol | 3.5.1.12 | SEEM29N_RS23805 or WP_000800208.1 | -
Malonyl-CoA methyltransferase BioC | S-Adenosyl-L-methionine + Malonyl-CoA => S-Adenosyl-L-homocysteine + Malonyl-CoA methyl ester | cytosol | 2.1.1.197 | - | -
Malonyl-CoA condensation catalyzed by FabH | H+ + Malonyl-[acyl-carrier protein] + Malonyl-CoA methyl ester => 3-ketoglutaryl-ACP methyl ester + CO2 + CoA | cytosol | - | - | -
3-ketoacyl-ACP-reductase (FabG) | 3-ketoglutaryl-ACP methyl ester + H+ + NADPH => 3-hydroxyglutaryl-ACP methyl ester + NADP+ | cytosol | - | - | -
3-hydroxyacyl-ACP-dehydratase (FabZ) | 3-hydroxyglutaryl-ACP methyl ester => Enoylglutaryl-ACP methyl ester + H2O | cytosol | - | - | -
Enoyl-ACP-reductase (FabI) | Enoylglutaryl-ACP methyl ester + H+ + NADPH => Glutaryl-ACP methyl ester + NADP+ | cytosol | - | - | -
Glutaryl-ACP condensation catalyzed by FabB or FabF | Glutaryl-ACP methyl ester + H+ + Malonyl-[acyl-carrier protein] => 3-ketopimeloyl-ACP methyl ester + acyl carrier protein + CO2 | cytosol | - | - | -
3-ketoacyl-ACP-reductase (FabG) | 3-ketopimeloyl-ACP methyl ester + H+ + NADPH => 3-hydroxypimeloyl-ACP methyl ester + NADP+ | cytosol | - | - | -
3-hydroxyacyl-ACP-dehydratase (FabZ) | 3-hydroxypimeloyl-ACP methyl ester => Enoylpimeloyl-ACP methyl ester + H2O | cytosol | - | - | -
Enoyl-ACP-reductase (FabI) | Enoylpimeloyl-ACP methyl ester + H+ + NADPH => NADP+ + Pimeloyl-ACP methyl ester | cytosol | - | - | -
Cleavage of ester from pimeloyl-ACP methyl ester (BioH) | H2O + Pimeloyl-ACP methyl ester => H+ + methanol + Pimeloyl-ACP | cytosol | 3.1.1.85 | 763920.3.2862_4.peg | -